Biosynthesis of secondary metabolites - Streptomonospora nanhaiensis (part 3 of 3)
KEGG pathway snah01110
Organism: Streptomonospora nanhaiensis (Prokaryotes > Bacteria > Actinomycetota > Streptomonospora)
Derived from the reference map by orthology, which does not show that the pathway is active here.

Further reactions:
L-Proline <=> (S)-1-Pyrroline-5-carboxylate. L-Proline + NADP+ <=> (S)-1-Pyrroline-5-carboxylate + NADPH + H+ (R01251, EC 1.5.1.2). Catalysed by pyrroline-5-carboxylate reductase: proC.
L-Proline <=> (S)-1-Pyrroline-5-carboxylate. L-Proline + Quinone <=> (S)-1-Pyrroline-5-carboxylate + Hydroquinone (R01253, EC 1.5.5.2). Catalysed by proline dehydrogenase: OUQ99_26925.
ATP + Glycerol <=> ADP + sn-Glycerol 3-phosphate (R00847, EC 2.7.1.30). Catalysed by glycerol kinase: glpK (OUQ99_05790).
Links sn-Glycerol 3-phosphate and Glycerol. sn-Glycerol 3-phosphate + H2O <=> Glycerol + Orthophosphate (R00841, EC 3.1.3.21). Catalysed by glycerol-1-phosphatase: OUQ99_09000.
Links Glycerol and Glycerone. Glycerol + NAD+ <=> Glycerone + NADH + H+ (R01034, EC 1.1.1.6). Catalysed by glycerol dehydrogenase: OUQ99_16245.
Links D-Glyceraldehyde and D-Glycerate. D-Glyceraldehyde + NAD+ + H2O <=> D-Glycerate + NADH + H+ (R01752, EC 1.2.1.3). Catalysed by aldehyde dehydrogenase (NAD+): OUQ99_06785, OUQ99_08025, OUQ99_15795.
CDP-diacylglycerol <=> Phosphatidylserine. CDP-diacylglycerol + L-Serine <=> CMP + Phosphatidylserine (R01800, EC 2.7.8.8). Catalysed by CDP-diacylglycerol---serine O-phosphatidyltransferase: OUQ99_10215.
Phosphatidylserine <=> Phosphatidylethanolamine. Phosphatidylserine <=> Phosphatidylethanolamine + CO2 (R02055, EC 4.1.1.65). Catalysed by phosphatidylserine decarboxylase: OUQ99_10220.
Phosphatidate <=> CDP-diacylglycerol. CTP + Phosphatidate <=> Diphosphate + CDP-diacylglycerol (R01799, EC 2.7.7.41). Catalysed by phosphatidate cytidylyltransferase: OUQ99_26140.
Phosphatidate <=> 1-Acyl-sn-glycerol 3-phosphate. Phosphatidate + CoA <=> 1-Acyl-sn-glycerol 3-phosphate + Acyl-CoA (R02241, EC 2.3.1.51). Catalysed by 1-acyl-sn-glycerol-3-phosphate acyltransferase: OUQ99_08560, OUQ99_11650, OUQ99_16195.
1,2-Diacyl-sn-glycerol <=> Phosphatidate. ATP + 1,2-Diacyl-sn-glycerol <=> ADP + Phosphatidate (R02240, EC 2.7.1.107). Catalysed by diacylglycerol kinase (ATP): OUQ99_19975.
Phosphatidylethanolamine <=> Phosphatidyl-N-methylethanolamine. S-Adenosyl-L-methionine + Phosphatidylethanolamine <=> S-Adenosyl-L-homocysteine + Phosphatidyl-N-methylethanolamine (R02056, EC 2.1.1.17). Catalysed by phosphatidylethanolamine/phosphatidyl-N-methylethanolamine N-methyltransferase: OUQ99_01235.
Phosphatidyl-N-methylethanolamine <=> Phosphatidyl-N-dimethylethanolamine. S-Adenosyl-L-methionine + Phosphatidyl-N-methylethanolamine <=> S-Adenosyl-L-homocysteine + Phosphatidyl-N-dimethylethanolamine (R03424, EC 2.1.1.71). Catalysed by phosphatidylethanolamine/phosphatidyl-N-methylethanolamine N-methyltransferase: OUQ99_01235.
Phosphatidyl-N-dimethylethanolamine <=> Phosphatidylcholine. S-Adenosyl-L-methionine + Phosphatidyl-N-dimethylethanolamine <=> S-Adenosyl-L-homocysteine + Phosphatidylcholine (R01320, EC 2.1.1.71). Catalysed by phosphatidylethanolamine/phosphatidyl-N-methylethanolamine N-methyltransferase: OUQ99_01235.
ADP <=> ATP. ATP + NDP <=> ADP + Nucleoside triphosphate (R00331, EC 2.7.4.6). Catalysed by nucleoside-diphosphate kinase: ndk (OUQ99_06900).
L-Ornithine <=> L-Glutamate 5-semialdehyde. L-Ornithine + 2-Oxoglutarate <=> L-Glutamate 5-semialdehyde + L-Glutamate (R00667, EC 2.6.1.13). Catalysed by ornithine--oxo-acid transaminase: rocD (OUQ99_24145).
L-Glutamate 5-semialdehyde <=> L-Glutamyl 5-phosphate. L-Glutamate 5-semialdehyde + Orthophosphate + NADP+ <=> L-Glutamyl 5-phosphate + NADPH + H+ (R03313, EC 1.2.1.41). Catalysed by glutamate-5-semialdehyde dehydrogenase: OUQ99_07045.
N-Acetyl-L-glutamate 5-semialdehyde <=> N-Acetyl-L-glutamate 5-phosphate. N-Acetyl-L-glutamate 5-semialdehyde + Orthophosphate + NADP+ <=> N-Acetyl-L-glutamate 5-phosphate + NADPH + H+ (R03443, EC 1.2.1.38). Catalysed by N-acetyl-gamma-glutamyl-phosphate reductase: argC (OUQ99_08855).
S-Adenosylmethioninamine + Putrescine <=> Spermidine. S-Adenosylmethioninamine + Putrescine <=> 5'-Methylthioadenosine + Spermidine (R01920, EC 2.5.1.16). Catalysed by spermidine synthase: OUQ99_27370.
sn-Glycerol 3-phosphate <=> Glycerone phosphate. sn-Glycerol 3-phosphate + NAD+ <=> Glycerone phosphate + NADH + H+ (R00842, EC 1.1.1.94). Catalysed by glycerol-3-phosphate dehydrogenase (NAD(P)+): OUQ99_26385.
sn-Glycerol 3-phosphate <=> Glycerone phosphate. sn-Glycerol 3-phosphate + NADP+ <=> Glycerone phosphate + NADPH + H+ (R00844, EC 1.1.1.94). Catalysed by glycerol-3-phosphate dehydrogenase (NAD(P)+): OUQ99_26385.
sn-Glycerol 3-phosphate <=> Glycerone phosphate. sn-Glycerol 3-phosphate + FAD <=> Glycerone phosphate + FADH2 (R00848, EC 1.1.5.3). Catalysed by glycerol-3-phosphate dehydrogenase: OUQ99_04125, OUQ99_05775, OUQ99_25770, OUQ99_25825.
D-Ribulose 5-phosphate <=> D-Xylulose 5-phosphate (R01529, EC 5.1.3.1). Catalysed by ribulose-phosphate 3-epimerase: rpe (OUQ99_22905).
2-Polyprenyl-6-methoxy-1,4-benzoquinone <=> 2-Polyprenyl-3-methyl-6-methoxy-1,4-benzoquinone. 2-Polyprenyl-6-methoxy-1,4-benzoquinone + S-Adenosyl-L-methionine <=> 2-Polyprenyl-3-methyl-6-methoxy-1,4-benzoquinone + S-Adenosyl-L-homocysteine (R08774). Catalysed by demethylmenaquinone methyltransferase / 2-methoxy-6-polyprenyl-1,4-benzoquinol methylase: OUQ99_28210.
D-Fructose 6-phosphate <=> D-Fructose 1,6-bisphosphate. ATP + D-Fructose 6-phosphate <=> ADP + D-Fructose 1,6-bisphosphate (R00756, EC 2.7.1.11). Catalysed by ATP-dependent phosphofructokinase / diphosphate-dependent phosphofructokinase: OUQ99_08595.
D-Fructose 1,6-bisphosphate <=> Glycerone phosphate + D-Glyceraldehyde 3-phosphate (R01068, EC 4.1.2.13). Catalysed by fructose-bisphosphate aldolase, class II: fbaA (OUQ99_30285).
D-Glyceraldehyde 3-phosphate <=> Glycerone phosphate (R01015, EC 5.3.1.1). Catalysed by triosephosphate isomerase (TIM): tpiA (OUQ99_09130).
D-Glyceraldehyde 3-phosphate <=> 3-Phospho-D-glyceroyl phosphate. D-Glyceraldehyde 3-phosphate + Orthophosphate + NAD+ <=> 3-Phospho-D-glyceroyl phosphate + NADH + H+ (R01061, EC 1.2.1.12). Catalysed by glyceraldehyde 3-phosphate dehydrogenase (phosphorylating): gap (OUQ99_09120).
D-Glyceraldehyde 3-phosphate + D-Fructose 6-phosphate <=> D-Erythrose 4-phosphate + D-Xylulose 5-phosphate. D-Fructose 6-phosphate + D-Glyceraldehyde 3-phosphate <=> D-Erythrose 4-phosphate + D-Xylulose 5-phosphate (R01067, EC 2.2.1.1). Catalysed by transketolase: OUQ99_04205, OUQ99_04210, tkt (OUQ99_09325), OUQ99_17970, OUQ99_17975.
D-Glyceraldehyde 3-phosphate + Sedoheptulose 7-phosphate <=> D-Xylulose 5-phosphate + D-Ribose 5-phosphate. Sedoheptulose 7-phosphate + D-Glyceraldehyde 3-phosphate <=> D-Ribose 5-phosphate + D-Xylulose 5-phosphate (R01641, EC 2.2.1.1). Catalysed by transketolase: OUQ99_04205, OUQ99_04210, tkt, OUQ99_17970, OUQ99_17975.
D-Ribose 5-phosphate <=> 5-Phospho-alpha-D-ribose 1-diphosphate. ATP + D-Ribose 5-phosphate <=> AMP + 5-Phospho-alpha-D-ribose 1-diphosphate (R01049, EC 2.7.6.1). Catalysed by ribose-phosphate pyrophosphokinase: OUQ99_04250.
D-Ribose 5-phosphate <=> D-Ribulose 5-phosphate (R01056, EC 5.3.1.6). Catalysed by ribose 5-phosphate isomerase B: OUQ99_06795, OUQ99_21635.
D-Glyceraldehyde 3-phosphate + Sedoheptulose 7-phosphate <=> D-Erythrose 4-phosphate + D-Fructose 6-phosphate. Sedoheptulose 7-phosphate + D-Glyceraldehyde 3-phosphate <=> D-Erythrose 4-phosphate + D-Fructose 6-phosphate (R08575, EC 2.2.1.2). Catalysed by transaldolase: tal (OUQ99_09320).
D-Fructose 6-phosphate <=> D-Fructose 1,6-bisphosphate. D-Fructose 1,6-bisphosphate + H2O <=> D-Fructose 6-phosphate + Orthophosphate (R00762, EC 3.1.3.11). Catalysed by fructose-1,6-bisphosphatase II: glpX (OUQ99_26740).
D-Fructose 6-phosphate <=> D-Fructose 1,6-bisphosphate. Diphosphate + D-Fructose 6-phosphate <=> Orthophosphate + D-Fructose 1,6-bisphosphate (R00764, EC 2.7.1.90). Catalysed by ATP-dependent phosphofructokinase / diphosphate-dependent phosphofructokinase: OUQ99_08595.
L-2-Aminoadipate <=> 2-Oxoadipate. L-2-Aminoadipate + 2-Oxoglutarate <=> 2-Oxoadipate + L-Glutamate (R01939, EC 2.6.1.39). Catalysed by 2-aminoadipate transaminase: OUQ99_15945.
2-Oxoadipate <=> Glutaryl-CoA. 2-Oxoadipate + CoA + NAD+ <=> Glutaryl-CoA + CO2 + NADH + H+ (R01933, EC 1.2.1.-). Catalysed by dihydrolipoyl dehydrogenase: lpdA.
Glutaryl-CoA <=> Crotonoyl-CoA. Glutaryl-CoA + Electron-transferring flavoprotein <=> Crotonoyl-CoA + Reduced electron-transferring flavoprotein + CO2 (R02488, EC 1.3.8.6). Catalysed by glutaryl-CoA dehydrogenase: OUQ99_22970.
Indole <=> L-Tryptophan. L-Serine + Indole <=> L-Tryptophan + H2O (R00674, EC 4.2.1.20). Catalysed by tryptophan synthase alpha chain: trpA; tryptophan synthase beta chain: trpB.
Urea <=> Urea-1-carboxylate. ATP + Urea + HCO3- <=> ADP + Orthophosphate + Urea-1-carboxylate (R00774, EC 6.3.4.6). Catalysed by urea/guanidine carboxylase: uca (OUQ99_29580).
Urea-1-carboxylate <=> CO2. Urea-1-carboxylate + H2O <=> 2 CO2 + 2 Ammonia (R00005, EC 3.5.1.54). Catalysed by allophanate hydrolase: atzF (OUQ99_29575).
Propanoyl-CoA <=> (S)-Methylmalonyl-CoA. ATP + Propanoyl-CoA + HCO3- <=> ADP + Orthophosphate + (S)-Methylmalonyl-CoA (R01859, EC 6.4.1.3). Catalysed by acetyl-CoA/propionyl-CoA/long-chain acyl-CoA carboxylase, biotin carboxylase, biotin carboxyl carrier protein: OUQ99_04460; propionyl-CoA/long-chain acyl-CoA carboxylase carboxyl transferase subunit: OUQ99_04470; acyl-CoA carboxylase epsilon subunit: OUQ99_04465.
Prephenate <=> 3-(4-Hydroxyphenyl)pyruvate. Prephenate + NAD+ <=> 3-(4-Hydroxyphenyl)pyruvate + CO2 + NADH + H+ (R01728, EC 1.3.1.12). Catalysed by prephenate dehydrogenase: OUQ99_22190.
Isocitrate <=> Oxalosuccinate. Isocitrate + NADP+ <=> Oxalosuccinate + NADPH + H+ (R01899, EC 1.1.1.42). Catalysed by isocitrate dehydrogenase: OUQ99_04380.
Oxalosuccinate <=> 2-Oxoglutarate. Oxalosuccinate <=> 2-Oxoglutarate + CO2 (R00268, EC 1.1.1.42). Catalysed by isocitrate dehydrogenase: OUQ99_04380.
(S)-Malate <=> Fumarate. (S)-Malate <=> Fumarate + H2O (R01082, EC 4.2.1.2). Catalysed by fumarate hydratase, class II: OUQ99_26780.
alpha-D-Glucose 6-phosphate <=> beta-D-Glucose 6-phosphate (R02739, EC 5.3.1.9). Catalysed by glucose-6-phosphate isomerase: pgi (OUQ99_11440).
beta-D-Glucose 6-phosphate <=> D-Glucono-1,5-lactone 6-phosphate. beta-D-Glucose 6-phosphate + NADP+ <=> D-Glucono-1,5-lactone 6-phosphate + NADPH + H+ (R02736, EC 1.1.1.363, 1.1.1.49). Catalysed by glucose-6-phosphate 1-dehydrogenase: zwf (OUQ99_09315), zwf (OUQ99_30690).
D-Glucono-1,5-lactone 6-phosphate <=> 6-Phospho-D-gluconate. D-Glucono-1,5-lactone 6-phosphate + H2O <=> 6-Phospho-D-gluconate (R02035, EC 3.1.1.31). Catalysed by 6-phosphogluconolactonase: pgl (OUQ99_09305).
6-Phospho-D-gluconate <=> D-Ribulose 5-phosphate. 6-Phospho-D-gluconate + NADP+ <=> D-Ribulose 5-phosphate + CO2 + NADPH + H+ (R01528, EC 1.1.1.44). Catalysed by 6-phosphogluconate dehydrogenase: gnd (OUQ99_00015), gndA (OUQ99_12300).
6-Phospho-D-gluconate <=> D-Ribulose 5-phosphate. 6-Phospho-D-gluconate + NAD+ <=> D-Ribulose 5-phosphate + CO2 + NADH + H+ (R10221, EC 1.1.1.343). Catalysed by 6-phosphogluconate dehydrogenase: gnd, gndA.
beta-D-Glucose 6-phosphate <=> D-Glucono-1,5-lactone 6-phosphate. beta-D-Glucose 6-phosphate + NAD+ <=> D-Glucono-1,5-lactone 6-phosphate + NADH + H+ (R10907, EC 1.1.1.363). Catalysed by glucose-6-phosphate 1-dehydrogenase: zwf.
alpha-D-Glucose 6-phosphate <=> beta-D-Fructose 6-phosphate (R02740, EC 5.3.1.9). Catalysed by glucose-6-phosphate isomerase: pgi.
alpha-D-Glucose 6-phosphate <=> D-Fructose 6-phosphate (R13199, EC 5.3.1.9). Catalysed by glucose-6-phosphate isomerase: pgi.
D-Glucose 6-phosphate <=> D-Glucose. ATP + D-Glucose <=> ADP + D-Glucose 6-phosphate (R00299, EC 2.7.1.2). Catalysed by glucokinase: OUQ99_08555, OUQ99_27440.
D-Gluconic acid <=> 6-Phospho-D-gluconate. ATP + D-Gluconic acid <=> ADP + 6-Phospho-D-gluconate (R01737, EC 2.7.1.12). Catalysed by gluconokinase: OUQ99_05825.
D-Glucose 6-phosphate <=> D-Fructose 6-phosphate (R00771, EC 5.3.1.9). Catalysed by glucose-6-phosphate isomerase: pgi.
D-Glucose 6-phosphate <=> 1D-myo-Inositol 3-phosphate (R07324, EC 5.5.1.4). Catalysed by myo-inositol-1-phosphate synthase: OUQ99_13475, OUQ99_31255.
1D-myo-Inositol 3-phosphate <=> myo-Inositol. 1D-myo-Inositol 3-phosphate + H2O <=> myo-Inositol + Orthophosphate (R01187, EC 3.1.3.25). Catalysed by myo-inositol-1(or 4)-monophosphatase: OUQ99_09895.
Starch <=> D-Glucose 1-phosphate. Starch + Orthophosphate <=> Amylose + D-Glucose 1-phosphate (R02111, EC 2.4.1.1). Catalysed by 4-alpha-glucanotransferase: malQ (OUQ99_06765).
Starch <=> Maltose + Dextrin. Starch <=> Dextrin + Maltose (R02112, EC 3.2.1.1). Catalysed by alpha-amylase: OUQ99_08285; maltose alpha-D-glucosyltransferase / alpha-amylase: treS (OUQ99_26115).
Maltodextrin <=> Maltose. Maltodextrin + H2O <=> Maltose (R11262, EC 3.2.1.1). Catalysed by alpha-amylase: OUQ99_08285; maltose alpha-D-glucosyltransferase / alpha-amylase: treS.
O-Succinyl-L-homoserine <=> Succinate + L-Cystathionine. O-Succinyl-L-homoserine + L-Cysteine <=> L-Cystathionine + Succinate (R03260, EC 2.5.1.48). Catalysed by cystathionine gamma-synthase: OUQ99_26890.
Succinate <=> Succinyl-CoA. ATP + Succinate + CoA <=> ADP + Orthophosphate + Succinyl-CoA (R00405, EC 6.2.1.5). Catalysed by succinyl-CoA synthetase alpha subunit: sucD (OUQ99_03605), sucD (OUQ99_27010); succinyl-CoA synthetase beta subunit: sucC (OUQ99_03600), sucC (OUQ99_27015).
Succinate <=> Fumarate. Quinone + Succinate <=> Hydroquinone + Fumarate (R02164, EC 1.3.5.1). Catalysed by succinate dehydrogenase flavoprotein subunit: OUQ99_04505, OUQ99_04525; succinate dehydrogenase iron-sulfur subunit: OUQ99_04500, OUQ99_04530; succinate dehydrogenase cytochrome b subunit: OUQ99_04520.
L-Threonine <=> Glycine. L-Threonine <=> Glycine + Acetaldehyde (R00751, EC 4.1.2.48). Catalysed by threonine aldolase: OUQ99_05800.
L-Threonine <=> 2-Oxobutanoate. L-Threonine <=> 2-Oxobutanoate + Ammonia (R00996, EC 4.3.1.19). Catalysed by threonine dehydratase: OUQ99_16190, OUQ99_16295.
dTDP-3-amino-2,3,6-trideoxy-4-keto-D-glucose <=> dTDP-3-amino-2,3,6-trideoxy-C-methyl-D-erythro-hexopyranos-4-ulose. dTDP-3-amino-2,3,6-trideoxy-4-keto-D-glucose + S-Adenosyl-L-methionine <=> dTDP-3-amino-2,3,6-trideoxy-C-methyl-D-erythro-hexopyranos-4-ulose + S-Adenosyl-L-homocysteine (R06627). Catalysed by methylation protein EvaC: OUQ99_30555.
gamma-Carotene <=> Chlorobactene. gamma-Carotene + 2 Acceptor <=> Chlorobactene + 2 Reduced acceptor (R07541, EC 1.3.99.39). Catalysed by carotenoid phi-ring synthase / carotenoid chi-ring synthase: OUQ99_06160.
dTDP-glucose <=> dTDP-D-glucuronate. dTDP-glucose + 2 NAD+ + H2O <=> dTDP-D-glucuronate + 2 NADH + 2 H+ (R11471, EC 1.1.1.-). Catalysed by dTDP-alpha-D-glucose dehydrogenase: OUQ99_30565.
dTDP-D-glucuronate <=> dTDP-4-oxo-alpha-D-xylose. dTDP-D-glucuronate + NAD+ <=> dTDP-4-oxo-alpha-D-xylose + CO2 + NADH + H+ (R11472, EC 1.1.1.-). Catalysed by dTDP-alpha-D-glucuronic acid decarboxylase: OUQ99_30560.
dTDP-4-oxo-2-deoxy-alpha-D-pentos-2-ene <=> dTDP-4-oxo-2-deoxy-beta-L-xylose. dTDP-4-oxo-2-deoxy-alpha-D-pentos-2-ene + NADPH + H+ <=> dTDP-4-oxo-2-deoxy-beta-L-xylose + NADP+ (R11474, EC 1.1.1.-). Catalysed by NDP-hexose C3-ketoreductase / dTDP-4-oxo-2-deoxy-alpha-D-pentos-2-ene 2,3-reductase: OUQ99_30580.
Penicillin <=> 6-Aminopenicillanate. Penicillin + H2O <=> Carboxylate + 6-Aminopenicillanate (R02170, EC 3.5.1.11). Catalysed by penicillin G amidase: OUQ99_02980.
Fe-coproporphyrin III <=> Coproporphyrin III. Fe-coproporphyrin III + 2 H+ <=> Coproporphyrin III + Fe2+ (R11329, EC 4.99.1.9). Catalysed by protoporphyrin/coproporphyrin ferrochelatase: OUQ99_09880.
Aminofructose 6-phosphate <=> Iminoerythrose 4-phosphate. Aminofructose 6-phosphate + D-Ribose 5-phosphate <=> Iminoerythrose 4-phosphate + Sedoheptulose 7-phosphate (R06590, EC 2.2.1.1). Catalysed by transketolase: OUQ99_04205, OUQ99_04210, tkt, OUQ99_17970, OUQ99_17975.
AMP <=> ADP. ATP + AMP <=> 2 ADP (R00127, EC 2.7.4.3). Catalysed by adenylate kinase: OUQ99_27510.
IMP <=> 1-(5'-Phosphoribosyl)-5-formamido-4-imidazolecarboxamide. IMP + H2O <=> 1-(5'-Phosphoribosyl)-5-formamido-4-imidazolecarboxamide (R01127, EC 3.5.4.10). Catalysed by phosphoribosylaminoimidazolecarboxamide formyltransferase / IMP cyclohydrolase: purH (OUQ99_04360).
IMP <=> Xanthosine 5'-phosphate. IMP + NAD+ + H2O <=> Xanthosine 5'-phosphate + NADH + H+ (R01130, EC 1.1.1.205). Catalysed by IMP dehydrogenase: guaB (OUQ99_04100), OUQ99_04105.
Xanthosine 5'-phosphate <=> Xanthine. Xanthosine 5'-phosphate + Diphosphate <=> Xanthine + 5-Phospho-alpha-D-ribose 1-diphosphate (R02142, EC 2.4.2.8). Catalysed by hypoxanthine phosphoribosyltransferase: hpt (OUQ99_28610).
Xanthosine 5'-phosphate <=> Xanthosine. Xanthosine 5'-phosphate + H2O <=> Xanthosine + Orthophosphate (R02719, EC 3.1.3.5). Catalysed by 5'-nucleotidase: OUQ99_10510.
Xanthosine <=> Xanthine. Xanthosine + Orthophosphate <=> Xanthine + alpha-D-Ribose 1-phosphate (R02297, EC 2.4.2.1). Catalysed by purine-nucleoside phosphorylase: OUQ99_04420, OUQ99_08035.
Sulfate <=> Adenylyl sulfate. ATP + Sulfate <=> Diphosphate + Adenylyl sulfate (R00529, EC 2.7.7.4). Catalysed by sulfate adenylyltransferase subunit 1: cysN (OUQ99_04290); sulfate adenylyltransferase subunit 2: cysD (OUQ99_04285); sulfate adenylyltransferase: cysC (OUQ99_26990).
N-Acetylornithine <=> L-Ornithine. N-Acetylornithine + H2O <=> Acetate + L-Ornithine (R00669, EC 3.5.1.16). Catalysed by acetylornithine deacetylase: OUQ99_21540.
Ethanol <=> Acetaldehyde. Ethanol + NADP+ <=> Acetaldehyde + NADPH + H+ (R00746, EC 1.1.1.2). Catalysed by alcohol dehydrogenase (NADP+): OUQ99_17910, OUQ99_19180.
Ethanol <=> Acetaldehyde. Ethanol + NAD+ <=> Acetaldehyde + NADH + H+ (R00754, EC 1.1.1.1). Catalysed by S-(hydroxymethyl)glutathione dehydrogenase / alcohol dehydrogenase: OUQ99_16000; alcohol dehydrogenase, propanol-preferring: OUQ99_21245.
5-Phosphoribosylamine <=> 5-Phospho-alpha-D-ribose 1-diphosphate. 5-Phosphoribosylamine + Diphosphate + L-Glutamate <=> L-Glutamine + 5-Phospho-alpha-D-ribose 1-diphosphate + H2O (R01072, EC 2.4.2.14). Catalysed by amidophosphoribosyltransferase: purF (OUQ99_02245).
L-Leucine <=> 4-Methyl-2-oxopentanoate. L-Leucine + 2-Oxoglutarate <=> 4-Methyl-2-oxopentanoate + L-Glutamate (R01090, EC 2.6.1.42). Catalysed by branched-chain amino acid aminotransferase: OUQ99_07850, OUQ99_26470.
Butanoyl-CoA <=> Crotonoyl-CoA. Butanoyl-CoA + FAD <=> FADH2 + Crotonoyl-CoA (R01175, EC 1.3.3.6, 1.3.8.7). Catalysed by acyl-CoA oxidase: OUQ99_02800, OUQ99_08185; acyl-CoA dehydrogenase: OUQ99_07675, OUQ99_09705.
alpha-D-Glucose <=> beta-D-Glucose (R01602, EC 5.1.3.3). Catalysed by aldose 1-epimerase: OUQ99_22865.
beta-D-Glucose <=> beta-D-Glucose 6-phosphate. ATP + beta-D-Glucose <=> ADP + beta-D-Glucose 6-phosphate (R01600, EC 2.7.1.2). Catalysed by glucokinase: OUQ99_08555, OUQ99_27440.
beta-D-Glucose <=> beta-D-Glucose 6-phosphate. Polyphosphate + beta-D-Glucose <=> Polyphosphate + beta-D-Glucose 6-phosphate (R02187, EC 2.7.1.63). Catalysed by polyphosphate glucokinase: OUQ99_20140.
alpha-D-Glucose <=> alpha-D-Glucose 6-phosphate. ATP + alpha-D-Glucose <=> ADP + alpha-D-Glucose 6-phosphate (R01786, EC 2.7.1.2). Catalysed by glucokinase: OUQ99_08555, OUQ99_27440.
alpha-D-Glucose <=> alpha-D-Glucose 6-phosphate. Polyphosphate + alpha-D-Glucose <=> Polyphosphate + alpha-D-Glucose 6-phosphate (R02189, EC 2.7.1.63). Catalysed by polyphosphate glucokinase: OUQ99_20140.
N-Acetylornithine <=> N-Acetyl-L-glutamate 5-semialdehyde. N-Acetylornithine + 2-Oxoglutarate <=> N-Acetyl-L-glutamate 5-semialdehyde + L-Glutamate (R02283, EC 2.6.1.11). Catalysed by acetylornithine/N-succinyldiaminopimelate aminotransferase: OUQ99_08870.
Prunasin <=> Mandelonitrile. Prunasin + H2O <=> Mandelonitrile + D-Glucose (R02558, EC 3.2.1.21). Catalysed by beta-glucosidase: OUQ99_02165, OUQ99_13650, OUQ99_19485; beta-glucosidase: OUQ99_08155, OUQ99_11735, OUQ99_23165.
Prunasin <=> Amygdalin. Prunasin + D-Glucose <=> Amygdalin + H2O (R02985, EC 3.2.1.21). Catalysed by beta-glucosidase: OUQ99_02165, OUQ99_13650, OUQ99_19485; beta-glucosidase: OUQ99_08155, OUQ99_11735, OUQ99_23165.
(S)-3-Hydroxybutanoyl-CoA <=> Crotonoyl-CoA. (S)-3-Hydroxybutanoyl-CoA <=> Crotonoyl-CoA + H2O (R03026, EC 4.2.1.17). Catalysed by enoyl-CoA hydratase: OUQ99_26085.
(S)-2-Methylbutanoyl-CoA <=> 2-Methylbut-2-enoyl-CoA. (S)-2-Methylbutanoyl-CoA + Acceptor <=> 2-Methylbut-2-enoyl-CoA + Reduced acceptor (R03172, EC 1.3.8.5, 1.3.8.7). Catalysed by acyl-CoA dehydrogenase: OUQ99_07675, OUQ99_09705; short-chain 2-methylacyl-CoA dehydrogenase: OUQ99_07925.
Links (S)-2-Methylbutanoyl-CoA and CoA. (S)-2-Methylbutanoyl-CoA + Enzyme N6-(dihydrolipoyl)lysine <=> CoA + [Dihydrolipoyllysine-residue (2-methylpropanoyl)transferase] S-(2-methylbutanoyl)dihydrolipoyllysine (R03174, EC 2.3.1.168). Catalysed by 2-oxoisovalerate dehydrogenase E2 component (dihydrolipoyl transacylase): OUQ99_00185, OUQ99_01470.
5-Phosphoribosylamine <=> 5'-Phosphoribosylglycinamide. ATP + 5-Phosphoribosylamine + Glycine <=> ADP + Orthophosphate + 5'-Phosphoribosylglycinamide (R04144, EC 6.3.4.13). Catalysed by phosphoribosylamine---glycine ligase: purD (OUQ99_30310).
5'-Phosphoribosylglycinamide <=> 5'-Phosphoribosyl-N-formylglycinamide. 10-Formyltetrahydrofolate + 5'-Phosphoribosylglycinamide <=> Tetrahydrofolate + 5'-Phosphoribosyl-N-formylglycinamide (R04325, EC 2.1.2.2). Catalysed by phosphoribosylglycinamide formyltransferase 1: purN (OUQ99_04355).
5'-Phosphoribosyl-N-formylglycinamide <=> 2-(Formamido)-N1-(5'-phosphoribosyl)acetamidine. ATP + 5'-Phosphoribosyl-N-formylglycinamide + L-Glutamine + H2O <=> ADP + Orthophosphate + 2-(Formamido)-N1-(5'-phosphoribosyl)acetamidine + L-Glutamate (R04463, EC 6.3.5.3). Catalysed by phosphoribosylformylglycinamidine synthase subunit PurS: purS (OUQ99_01450); phosphoribosylformylglycinamidine synthase subunit PurQ / glutaminase: purQ; phosphoribosylformylglycinamidine synthase subunit PurL: purL (OUQ99_01430).
2-(Formamido)-N1-(5'-phosphoribosyl)acetamidine <=> Aminoimidazole ribotide. ATP + 2-(Formamido)-N1-(5'-phosphoribosyl)acetamidine <=> ADP + Orthophosphate + Aminoimidazole ribotide (R04208, EC 6.3.3.1). Catalysed by phosphoribosylformylglycinamidine cyclo-ligase: purM (OUQ99_02240).
Aminoimidazole ribotide <=> 5-Carboxyamino-1-(5-phospho-D-ribosyl)imidazole. ATP + Aminoimidazole ribotide + HCO3- <=> ADP + Orthophosphate + 5-Carboxyamino-1-(5-phospho-D-ribosyl)imidazole (R07404, EC 6.3.4.18). Catalysed by 5-(carboxyamino)imidazole ribonucleotide synthase: OUQ99_04700.
5-Carboxyamino-1-(5-phospho-D-ribosyl)imidazole <=> 1-(5-Phospho-D-ribosyl)-5-amino-4-imidazolecarboxylate (R07405, EC 5.4.99.18). Catalysed by 5-(carboxyamino)imidazole ribonucleotide mutase: purE (OUQ99_04705).
1-(5-Phospho-D-ribosyl)-5-amino-4-imidazolecarboxylate <=> 1-(5'-Phosphoribosyl)-5-amino-4-(N-succinocarboxamide)-imidazole. ATP + 1-(5-Phospho-D-ribosyl)-5-amino-4-imidazolecarboxylate + L-Aspartate <=> ADP + Orthophosphate + 1-(5'-Phosphoribosyl)-5-amino-4-(N-succinocarboxamide)-imidazole (R04591, EC 6.3.2.6). Catalysed by phosphoribosylaminoimidazole-succinocarboxamide synthase: OUQ99_30315.
1-(5'-Phosphoribosyl)-5-amino-4-(N-succinocarboxamide)-imidazole <=> 1-(5'-Phosphoribosyl)-5-amino-4-imidazolecarboxamide. 1-(5'-Phosphoribosyl)-5-amino-4-(N-succinocarboxamide)-imidazole <=> Fumarate + 1-(5'-Phosphoribosyl)-5-amino-4-imidazolecarboxamide (R04559, EC 4.3.2.2). Catalysed by adenylosuccinate lyase: purB (OUQ99_16285).
1-(5'-Phosphoribosyl)-5-amino-4-imidazolecarboxamide <=> 1-(5'-Phosphoribosyl)-5-formamido-4-imidazolecarboxamide. 10-Formyltetrahydrofolate + 1-(5'-Phosphoribosyl)-5-amino-4-imidazolecarboxamide <=> Tetrahydrofolate + 1-(5'-Phosphoribosyl)-5-formamido-4-imidazolecarboxamide (R04560, EC 2.1.2.3). Catalysed by phosphoribosylaminoimidazolecarboxamide formyltransferase / IMP cyclohydrolase: purH.
(2S,3S)-3-Hydroxy-2-methylbutanoyl-CoA <=> 2-Methylbut-2-enoyl-CoA. (2S,3S)-3-Hydroxy-2-methylbutanoyl-CoA <=> 2-Methylbut-2-enoyl-CoA + H2O (R04204, EC 4.2.1.17). Catalysed by enoyl-CoA hydratase: OUQ99_26085.
2-Octaprenyl-6-methoxy-1,4-benzoquinone <=> 2-Octaprenyl-3-methyl-6-methoxy-1,4-benzoquinone. 2-Octaprenyl-6-methoxy-1,4-benzoquinone + S-Adenosyl-L-methionine <=> 2-Octaprenyl-3-methyl-6-methoxy-1,4-benzoquinone + S-Adenosyl-L-homocysteine (R04990). Catalysed by demethylmenaquinone methyltransferase / 2-methoxy-6-polyprenyl-1,4-benzoquinol methylase: OUQ99_28210.
dTDP-6-deoxy-beta-L-talose <=> dTDP-L-rhamnose (R10279, EC 5.1.3.25). Catalysed by dTDP-L-rhamnose 4-epimerase: OUQ99_12800.
Very-long-chain acyl-CoA <=> Very-long-chain alpha-carboxyacyl-CoA. ATP + Very-long-chain acyl-CoA + HCO3- <=> ADP + Orthophosphate + Very-long-chain alpha-carboxyacyl-CoA (R13256, EC 6.4.1.-). Catalysed by acetyl-CoA/propionyl-CoA/long-chain acyl-CoA carboxylase, biotin carboxylase, biotin carboxyl carrier protein: OUQ99_04460; propionyl-CoA/long-chain acyl-CoA carboxylase carboxyl transferase subunit: OUQ99_04470; acyl-CoA carboxylase epsilon subunit: OUQ99_04465.
Bilirubin <=> Biliverdin. Bilirubin + Oxidised coenzyme F420-(gamma-Glu)n <=> Biliverdin + Reduced coenzyme F420-(gamma-Glu)n (R12481, EC 1.3.98.-). Catalysed by F420H(2)-dependent biliverdin reductase: OUQ99_15600.
Links Very-long-chain acyl-[acyl-carrier protein] and Very-long-chain trans-2-enoyl-[acyl-carrier protein]. Very-long-chain acyl-[acyl-carrier protein] + NAD+ <=> Very-long-chain trans-2-enoyl-[acyl-carrier protein] + NADH + H+ (R13265, EC 1.3.1.118). Catalysed by meromycolic acid enoyl-[acyl-carrier protein] reductase: fabI.
UDP-glucose <=> D-Glucose 1-phosphate. UTP + D-Glucose 1-phosphate <=> Diphosphate + UDP-glucose (R00289, EC 2.7.7.9). Catalysed by UTP--glucose-1-phosphate uridylyltransferase: galU (OUQ99_03755).
D-Fructose <=> D-Fructose 6-phosphate. ATP + D-Fructose <=> ADP + D-Fructose 6-phosphate (R00760, EC 2.7.1.4). Catalysed by fructokinase: OUQ99_30115.
Sucrose <=> D-Fructose. Sucrose + H2O <=> D-Fructose + D-Glucose (R00801, EC 3.2.1.20). Catalysed by alpha-glucosidase: OUQ99_07100, OUQ99_13945, OUQ99_23695.
UDP-glucose <=> alpha,alpha'-Trehalose 6-phosphate. UDP-glucose + alpha-D-Glucose 6-phosphate <=> UDP + alpha,alpha'-Trehalose 6-phosphate (R02737, EC 2.4.1.15). Catalysed by trehalose 6-phosphate synthase: OUQ99_03145.
alpha,alpha'-Trehalose 6-phosphate <=> alpha,alpha-Trehalose. alpha,alpha'-Trehalose 6-phosphate + H2O <=> alpha,alpha-Trehalose + Orthophosphate (R02778, EC 3.1.3.12). Catalysed by trehalose 6-phosphate phosphatase: otsB (OUQ99_03115).
(S)-3-Methyl-2-oxopentanoic acid + Enzyme N6-(lipoyl)lysine <=> [Dihydrolipoyllysine-residue (2-methylpropanoyl)transferase] S-(2-methylbutanoyl)dihydrolipoyllysine + CO2 (R04225, EC 1.2.4.4). Catalysed by 2-oxoisovalerate dehydrogenase E1 component subunit alpha: pdhA (OUQ99_00175), pdhA (OUQ99_01460), OUQ99_08050, OUQ99_23255; 2-oxoisovalerate dehydrogenase E1 component subunit beta: OUQ99_00180, OUQ99_01465, OUQ99_08055.
Prephytoene diphosphate <=> all-trans-Phytoene + Diphosphate (R07270, EC 2.5.1.32). Catalysed by 15-cis-phytoene synthase: OUQ99_06150.
Enzyme N6-(dihydrolipoyl)lysine + NAD+ <=> Enzyme N6-(lipoyl)lysine + NADH + H+ (R07618, EC 1.8.1.4). Catalysed by dihydrolipoyl dehydrogenase: lpdA.
Long-chain acyl-[acyl-carrier protein] + NAD+ <=> Long-chain trans-2-enoyl-[acyl-carrier protein] + NADH + H+ (R13261, EC 1.3.1.118). Catalysed by meromycolic acid enoyl-[acyl-carrier protein] reductase: fabI.

Other genes on the map:
OUQ99_16665: pyruvate, phosphate dikinase [K01006; EC 2.7.9.1]
ppdK (OUQ99_23465): pyruvate, phosphate dikinase [K01006; EC 2.7.9.1]
plsX (OUQ99_03460): phosphate acyltransferase PlsX [K03621; EC 2.3.1.274]
OUQ99_16600: VCBS repeat-containing protein [K21162]
OUQ99_16595: enediyne biosynthesis protein UnbU [K21163]

Modules complete in this genome:
Valine/isoleucine biosynthesis, pyruvate => valine / 2-oxobutanoate => isoleucine (M00019)
Tryptophan biosynthesis, chorismate => tryptophan (M00023)
C10-C20 isoprenoid biosynthesis, bacteria (M00364)
C10-C20 isoprenoid biosynthesis, archaea (M00365)
Histidine biosynthesis, PRPP => histidine (M00026)
Glyoxylate cycle (M00012)
Pantothenate biosynthesis, valine/L-aspartate => pantothenate (M00119)
Heme biosynthesis, plants and bacteria, glutamate => heme (M00121)
Lycopene biosynthesis, geranylgeranyl-PP => lycopene (M00097)
Leucine biosynthesis, 2-oxoisovalerate => 2-oxoisocaproate (M00432)
Siroheme biosynthesis, glutamyl-tRNA => siroheme (M00846)
Ornithine-ammonia cycle (M00978)

Related pathways:
Glycolysis / Gluconeogenesis; Citrate cycle (TCA cycle); Pentose phosphate pathway; Ascorbate and aldarate metabolism; Ubiquinone and other terpenoid-quinone biosynthesis; Arginine biosynthesis; Purine metabolism; Alanine, aspartate and glutamate metabolism; Glycine, serine and threonine metabolism; Monobactam biosynthesis; Cysteine and methionine metabolism; Valine, leucine and isoleucine degradation; Valine, leucine and isoleucine biosynthesis; Lysine biosynthesis; Penicillin and cephalosporin biosynthesis; Carbapenem biosynthesis; Histidine metabolism; Tryptophan metabolism; Phenylalanine, tyrosine and tryptophan biosynthesis; Novobiocin biosynthesis; Cyanoamino acid metabolism; Starch and sucrose metabolism; Streptomycin biosynthesis; Polyketide sugar unit biosynthesis; Acarbose and validamycin biosynthesis; Glycerophospholipid metabolism; alpha-Linolenic acid metabolism; Glyoxylate and dicarboxylate metabolism; Butanoate metabolism; Riboflavin metabolism; Pantothenate and CoA biosynthesis; Porphyrin metabolism; Terpenoid backbone biosynthesis; Carotenoid biosynthesis; Biosynthesis of various antibiotics; Biosynthesis of various plant secondary metabolites; Biosynthesis of siderophore group nonribosomal peptides; Biosynthesis of vancomycin group antibiotics; Biosynthesis of enediyne antibiotics
